AGORA2 Salmonella enterica subsp enterica serovar Montevideo str 414877: genome-scale metabolic model of Salmonella enterica subsp enterica serovar Montevideo str 414877 (version 2.01)
AGORA2 reconstructs the metabolism of human-associated microbes: drafts from KBase/ModelSEED refined with the DEMETER pipeline (Heinken et al. 2023, PMID 36658342).

The model has 3502 reactions, 3104 metabolites and 1408 genes. Metabolites by compartment: cytosol 2048, extracellular space 528, periplasm 528.

Subsystems (reactions, genes):
- Transport, periplasmatic: 1077, 0
- Exchange/demand reaction: 546, 111
- Glycerophospholipid metabolism: 204, 65
- Drug metabolism: 181, 3
- Fatty acid synthesis: 131, 11
- Nucleotide interconversion: 86, 71
- Xenobiotics metabolism: 49, 41
- Arginine and proline metabolism: 46, 67
- Cell wall biosynthesis: 38, 38
- Glycolysis/gluconeogenesis: 37, 59
- Valine, leucine, and isoleucine metabolism: 36, 39
- Vitamin B12 metabolism: 36, 30
- Pyruvate metabolism: 34, 62
- Reactions with no subsystem: 34, 23
- Pentose phosphate pathway: 32, 47
- Pentose and glucuronate interconversions: 30, 52
- Lipopolysaccharide biosynthesis: 30, 32
- Methionine and cysteine metabolism: 29, 38
- Folate metabolism: 28, 29
- Fructose and mannose metabolism: 28, 53
- Ubiquinone and other terpenoid-quinone biosynthesis: 24, 19
- Tyrosine metabolism: 23, 33
- Citric acid cycle: 23, 37
- Pyrimidine synthesis: 23, 21
- Starch and sucrose metabolism: 22, 25
- NAD metabolism: 22, 31
- Lysine metabolism: 21, 25
- Glycine, serine, alanine, and threonine metabolism: 21, 37
- Flavonoid, isoflavonoid, and polyphenol metabolism: 21, 18
- Phenylalanine metabolism: 21, 32
- Aminosugar metabolism: 20, 29
- Biotin metabolism: 19, 13
- Fatty acid oxidation: 19, 19
- Histidine metabolism: 19, 25
- Terpenoid backbone biosynthesis: 19, 18
- Miscellaneous: 18, 29
- Peptide metabolism: 18, 9
- Inositol phosphate metabolism: 17, 20
- Propanoate metabolism: 16, 37
- Pyrimidine catabolism: 16, 20
- Tryptophan metabolism: 16, 27
- Vitamin B6 metabolism: 15, 22
- Vitamin B2 metabolism: 15, 17
- Thiamine metabolism: 15, 23
- Purine catabolism: 14, 18
- CoA synthesis: 13, 12
- Glutathione metabolism: 13, 24
- Sulfur metabolism: 13, 21
- Purine synthesis: 13, 14
- Glyoxylate and dicarboxylate metabolism: 12, 28
- Glutamate metabolism: 12, 18
- Alanine and aspartate metabolism: 12, 20
- Galactose metabolism: 12, 19
- Butanoate metabolism: 11, 12
- Sphingolipid metabolism: 10, 8
- Beta-alanine metabolism: 9, 17
- Aminobenzoate degradation: 9, 10
- Heme synthesis: 9, 11
- Ascorbate and aldarate metabolism: 8, 13
- Urea cycle: 8, 20
- N-glycan degradation: 8, 9
- Others: 7, 10
- Plant polysaccharide degradation: 6, 4
- Nucleotide sugar metabolism: 6, 10
- Unassigned: 6, 16
- Methane metabolism: 5, 5
- Cholesterol metabolism: 5, 7
- O-glycan degradation: 5, 4
- Toluene degradation: 4, 4
- Nucleotide salvage pathway: 4, 6
- Phenylpropanoid biosynthesis: 4, 2
- Steroid metabolism: 4, 6
- Squalene and cholesterol synthesis: 4, 7
- Geraniol degradation: 4, 9
- Vitamin A metabolism: 4, 9
- Zeatin biosynthesis: 3, 3
- Xylene degradation: 3, 2
- Fluorobenzoate degradation: 3, 1
- Tetrahydrobiopterin metabolism: 3, 2
- Bile acid metabolism: 3, 2
- Nitrogen metabolism: 3, 3
- Fatty acid biosynthesis: 3, 2
- Naphthalene degradation: 3, 3
- Taurine and hypotaurine metabolism: 3, 7
- Selenoamino acid metabolism: 3, 5
- ROS detoxification: 3, 8
- Chlorocyclohexane and chlorobenzene degradation: 2, 1
- Atrazine degradation: 2, 2
- Benzoate degradation: 2, 2
- Oxidative phosphorylation: 2, 4
- Biosynthesis of siderophore group nonribosomal peptides: 2, 3
- Nicotine degradation: 2, 2
- Primary amine metabolism: 2, 1
- tRNA Charging: 2, 3
- Histone phosphorylation: 2, 6
- Limonene and pinene degradation: 2, 3
- CoA catabolism: 2, 3
- Carbon fixation pathways in prokaryotes: 1, 4
- alpha-Linolenic acid metabolism: 1, 1
- Glycine, serine and threonine metabolism: 1, 1
- Phosphonate and phosphinate metabolism: 1, 1
- Transport, extracellular: 1, 0
- C5-branched dibasic acid metabolism: 1, 2
- Inorganic ion metabolism: 1, 1
- Arachidonic acid metabolism: 1, 2
- Alkaloid synthesis: 1, 1
- D-Arginine and D-ornithine metabolism: 1, 2
- Oxalate metabolism: 1, 2
- Cyanoamino acid metabolism: 1, 2
- Aminophosphonate metabolism: 1, 2
- Lipoate metabolism: 1, 2
- Phosphatidylinositol phosphate metabolism: 1, 1
- Carbon fixation in photosynthetic organisms: 1, 1
- Isoquinoline alkaloid biosynthesis: 1, 1
- Bile acid synthesis: 1, 5